1349.244 (emmamglass/PATHGENN): Metabolism of xenobiotics by cytochrome P450
Organism: Streptococcus uberis
21 reactions and 5 genes.
The model file names no subsystems; reactions are grouped by the subsystem or pathway that their identifiers have in BiGG, VMH, KEGG or MetaCyc, so a group may be only a fragment of its pathway.
Gene identifiers with a prefix, such as sjp:SJA_C1, appear to be sequence matches in KEGG and can belong to other species.

- 2,3-Epoxyaflatoxin B1 + GSH <=> Aflatoxin B1exo-8,9-epoxide-GSH in the cytosol. glutathione-S-transferase (EC 2.5.1.18), encoded by sjp:SJA_C1-19860 or sar:SAR0971.
- 2,2-Dichlorooxirane + GSH <=> 2-(S-Glutathionyl)acetyl chloride + Cl- + H+ in the cytosol. 1,1-Dichloroethylene-Epoxide:Glutathione S-(Chloroepoxyethyl)Transferase [2-(S-Glutathionyl)Acetyl-Chloride-Forming] (EC 2.5.1.18), encoded by sjp:SJA_C1-19860 or sar:SAR0971.
- TCE + GSH <=> DCVG + H+ + Cl- in the cytosol. Trichloroethene:Glutathione S-(1,2-Dichlorovinyl)Transferase (EC 2.5.1.18), encoded by sjp:SJA_C1-19860 or sar:SAR0971.
- GSH + 2-(S-Glutathionyl)acetyl chloride <=> 2-(S-Glutathionyl)acetyl glutathione + H+ + Cl- in the cytosol. 2-(S-Glutathionyl)Acetyl-Chloride:Glutathione 2-(S-Glutathionyl)Acetyltransferase (EC 2.5.1.18), encoded by sjp:SJA_C1-19860 or sar:SAR0971.
- Chloroacetyl chloride + GSH <=> S-(2-Chloroacetyl)glutathione + H+ + Cl- in the cytosol. Chloroacetyl-Chloride:Glutathione S-Chloroacetyltransferase (EC 2.5.1.18), encoded by sjp:SJA_C1-19860 or sar:SAR0971.
- 1-Nitronaphthalene-5,6-oxide + GSH <=> 1-Nitro-5-hydroxy-6-glutathionyl-5,6-dihydronaphthalene in the cytosol. 1-Nitro-5-Hydroxy-6-Glutathionyl-5,6-Dihydronaphthalene Glutathione-Lyase (Epoxide-Forming) (EC 2.5.1.18), encoded by sjp:SJA_C1-19860 or sar:SAR0971.
- 1-Nitronaphthalene-7,8-oxide + GSH <=> 1-Nitro-7-hydroxy-8-glutathionyl-7,8-dihydronaphthalene in the cytosol. 1-Nitro-7-Hydroxy-8-Glutathionyl-7,8-Dihydronaphthalene Glutathione-Lyase (Epoxide-Forming) (EC 2.5.1.18), encoded by sjp:SJA_C1-19860 or sar:SAR0971.
- Bromobenzene-2,3-oxide + GSH <=> 2,3-Dihydro-2-S-glutathionyl-3-hydroxy bromobenzene in the cytosol. 2,3-Dihydro-2-S-Glutathionyl-3-Hydroxy Bromobenzene Glutathione-Lyase (Epoxide-Forming) (EC 2.5.1.18), encoded by sjp:SJA_C1-19860 or sar:SAR0971.
- Benzo[a]pyrene-cis-7,8-dihydrodiol + GSH <=> 7,8-Dihydro-7-hydroxy-8-S-glutathionyl-benzo[a]pyrene + H2O in the cytosol. 7,8-dihydro-7-hydroxy-8-S-glutathionyl-benzo[a]pyrene hydrolase (EC 2.5.1.18), encoded by sjp:SJA_C1-19860 or sar:SAR0971.
- (1S,2R)-Naphthalene epoxide + GSH <=> (1S)-Hydroxy-(2S)-glutathionyl-1,2-dihydronaphthalene in the cytosol. (1S)-Hydroxy-(2S)-Glutathionyl-1,2-Dihydronaphthalene Glutathione-Lyase (Epoxide-Forming) (EC 2.5.1.18), encoded by sjp:SJA_C1-19860 or sar:SAR0971.
- 2,2-Dichloroacetaldehyde + GSH <=> S-(2,2-Dichloro-1-hydroxy)ethyl glutathione in the cytosol. S-(2,2-Dichloro-1-Hydroxy)Ethyl-Glutathione 2,2-Dichloroacetaldehyde-Lyase (Glutathione-Forming) (EC 2.5.1.18), encoded by sjp:SJA_C1-19860 or sar:SAR0971.
- Benzo[a]pyrene-4,5-oxide + GSH <=> 4,5-Dihydro-4-hydroxy-5-S-glutathionyl-benzo[a]pyrene in the cytosol. 4,5-Dihydro-4-Hydroxy-5-S-Glutathionyl-Benzo[A]Pyrene Glutathione-Lyase (Epoxide-Forming) (EC 2.5.1.18), encoded by sjp:SJA_C1-19860 or sar:SAR0971.
- 2-Bromoacetaldehyde + GSH <=> HBr + S-(Formylmethyl)glutathione + H+ in the cytosol. 2-Bromoacetaldehyde:Glutathione S-(Formylmethyl)Transferase (EC 2.5.1.18), encoded by sjp:SJA_C1-19860 or sar:SAR0971.
- 1,2-Dibromoethane + GSH <=> Glutathione episulfonium ion + H+ + 2 HBr in the cytosol. 1,2-Dibromoethane:Glutathione Ethylenetransferase (EC 2.5.1.18), encoded by sjp:SJA_C1-19860 or sar:SAR0971.
- GSH + (1S,2R)-Naphthalene epoxide <=> (1R)-Glutathionyl-(2R)-hydroxy-1,2-dihydronaphthalene in the cytosol. (1R)-Glutathionyl-(2R)-Hydroxy-1,2-Dihydronaphthalene Glutathione-Lyase (Epoxide-Forming) (EC 2.5.1.18), encoded by sjp:SJA_C1-19860 or sar:SAR0971.
- Bromobenzene-3,4-oxide + GSH <=> 3,4-Dihydro-3-hydroxy-4-S-glutathionyl bromobenzene in the cytosol. 3,4-Dihydro-3-Hydroxy-4-S-Glutathionyl Bromobenzene Glutathione-Lyase (Epoxide-Forming) (EC 2.5.1.18), encoded by sjp:SJA_C1-19860 or sar:SAR0971.
- GSH + 1-Nitronaphthalene-5,6-oxide <=> 1-Nitro-5-glutathionyl-6-hydroxy-5,6-dihydronaphthalene in the cytosol. 1-Nitro-5-Glutathionyl-6-Hydroxy-5,6-Dihydronaphthalene Glutathione-Lyase (Epoxide-Forming) (EC 2.5.1.18), encoded by sjp:SJA_C1-19860 or sar:SAR0971.
- (1R,2S)-Naphthalene epoxide + GSH <=> (1R)-Hydroxy-(2R)-glutathionyl-1,2-dihydronaphthalene in the cytosol. (1R)-Hydroxy-(2R)-Glutathionyl-1,2-Dihydronaphthalene Glutathione-Lyase (Epoxide-Forming) (EC 2.5.1.18), encoded by sjp:SJA_C1-19860 or sar:SAR0971.
- GSH + 1-Nitronaphthalene-7,8-oxide <=> 1-Nitro-7-glutathionyl-8-hydroxy-7,8-dihydronaphthalene in the cytosol. 1-Nitro-7-Glutathionyl-8-Hydroxy-7,8-Dihydronaphthalene Glutathione-Lyase (Epoxide-Forming) (EC 2.5.1.18), encoded by sjp:SJA_C1-19860 or sar:SAR0971.
- Chloral hydrate + NADH + H+ <=> Trichloroethanol + H2O + NAD in the cytosol. Trichloroethanol:NAD+ oxidoreductase (EC 1.1.1.1), encoded by sub:SUB0101 or sub:SUB1076.
- 1,2-Dihydronaphthalene-1,2-diol + NADP => 1,2-Naphthalenediol + NADPH + H+ in the cytosol. 1,2-Dihydronaphthalene-1,2-diol dehydrogenase (EC 1.3.1.20), encoded by pta:HPL003_12505.